Tryptophan metabolism in Fusobacterium ulcerans (metagenomic species pangenome msp_0266)
Subsystem of Gut microbiome atlas model msp_0266, a genome-scale metabolic model of Fusobacterium ulcerans (metagenomic species pangenome msp_0266). It holds 7 reactions.
The model file names no subsystems; reactions are grouped by the subsystem or pathway that their identifiers have in BiGG, VMH, KEGG or MetaCyc, so a group may be only a fragment of its pathway.

reaction | equation | compartment | EC | gene rule | PMID
N-Formylanthranilate amidohydrolase | H2O + Formylanthranilate <-> Formate + H+ + Anthranilate | cytosol | 3.5.1.9 | - | -
N-Formyl-L-kynurenine amidohydrolase | H2O + N-Formylkynurenine <-> Formate + H+ + L-Kynurenine | cytosol | 3.5.1.9 | - | -
Aryl-formylamine amidohydrolase | H2O + 5-Hydroxy-N-formylkynurenine <-> Formate + H+ + 5-Hydroxykynurenine | cytosol | 3.5.1.9 | - | -
Indole-3-acetaldehyde:NAD+ oxidoreductase | H2O + NAD + Indoleacetaldehyde -> NADH + 2 H+ + Indoleacetate | cytosol | 1.2.1.3 | - | -
3-Indoleacetonitrile aminohydrolase | 2 H2O + 3-Indoleacetonitrile <-> NH3 + Indoleacetate | cytosol | 3.5.5.1 | - | -
Indole-3-acetamide amidohydrolase | H2O + Indole-3-acetamide -> NH3 + Indoleacetate | cytosol | 3.5.1.4 | - | -
5-Hydroxyindoleacetaldehyde:NAD+ oxidoreductase | H2O + NAD + 5-Hydroxyindoleacetaldehyde -> NADH + 2 H+ + 5-Hydroxyindoleacetate | cytosol | 1.2.1.3 | - | -